Pathway: Biotin metabolism - Neisseria meningitidis MC58 (serogroup B)
KEGG pathway nme00780
Organism: Neisseria meningitidis MC58 (serogroup B) (Prokaryotes > Bacteria > Betaproteobacteria > Neisseria)
Derived from the reference map by orthology, which does not show that the pathway is active here.
Class: Metabolism > Metabolism of cofactors and vitamins

[Pimeloyl-ACP biosynthesis, BioC-BioH pathway, malonyl-ACP => pimeloyl-ACP (module M00572, complete in this genome)]
(1) Malonyl-[acyl-carrier protein] => Malonyl-[acp] methyl ester. S-Adenosyl-L-methionine + Malonyl-[acyl-carrier protein] <=> S-Adenosyl-L-homocysteine + Malonyl-[acp] methyl ester (R09543, EC 2.1.1.197). Catalysed by malonyl-CoA O-methyltransferase: NMB0474, NMB0271.
(2) Malonyl-[acp] methyl ester => 3-Ketoglutaryl-[acp] methyl ester. Malonyl-[acp] methyl ester + Malonyl-[acyl-carrier protein] <=> 3-Ketoglutaryl-[acp] methyl ester + CO2 + Acyl-carrier protein (R10115, EC 2.3.1.179). Catalysed by 3-oxoacyl-[acyl-carrier-protein] synthase II: fabF-1 (NMB0219), fabF-2 (NMB1703).
(3) 3-Ketoglutaryl-[acp] methyl ester => 3-Hydroxyglutaryl-[acp] methyl ester. 3-Ketoglutaryl-[acp] methyl ester + NADPH + H+ <=> 3-Hydroxyglutaryl-[acp] methyl ester + NADP+ (R10116, EC 1.1.1.100). Catalysed by 3-oxoacyl-[acyl-carrier protein] reductase: fabG-2 (NMB1921), fabG-1 (NMB1702).
(4) 3-Hydroxyglutaryl-[acp] methyl ester => Enoylglutaryl-[acp] methyl ester. 3-Hydroxyglutaryl-[acp] methyl ester <=> Enoylglutaryl-[acp] methyl ester + H2O (R10117, EC 4.2.1.59). Catalysed by 3-hydroxyacyl-[acyl-carrier-protein] dehydratase: fabZ (NMB0179).
(5) Enoylglutaryl-[acp] methyl ester => Glutaryl-[acp] methyl ester. Enoylglutaryl-[acp] methyl ester + NADPH + H+ <=> Glutaryl-[acp] methyl ester + NADP+ (R10118, EC 1.3.1.10). Catalysed by enoyl-[acyl-carrier protein] reductase I: fabI (NMB0336).
(6) Glutaryl-[acp] methyl ester => 3-Ketopimeloyl-[acp] methyl ester. Glutaryl-[acp] methyl ester + Malonyl-[acyl-carrier protein] <=> 3-Ketopimeloyl-[acp] methyl ester + CO2 + Acyl-carrier protein (R10119, EC 2.3.1.179). Catalysed by 3-oxoacyl-[acyl-carrier-protein] synthase II: fabF-1, fabF-2.
(7) 3-Ketopimeloyl-[acp] methyl ester => 3-Hydroxypimeloyl-[acp] methyl ester. 3-Ketopimeloyl-[acp] methyl ester + NADPH + H+ <=> 3-Hydroxypimeloyl-[acp] methyl ester + NADP+ (R10120, EC 1.1.1.100). Catalysed by 3-oxoacyl-[acyl-carrier protein] reductase: fabG-2, fabG-1.
(8) 3-Hydroxypimeloyl-[acp] methyl ester => Enoylpimeloyl-[acp] methyl ester. 3-Hydroxypimeloyl-[acp] methyl ester <=> Enoylpimeloyl-[acp] methyl ester + H2O (R10121, EC 4.2.1.59). Catalysed by 3-hydroxyacyl-[acyl-carrier-protein] dehydratase: fabZ.
(9) Enoylpimeloyl-[acp] methyl ester => Pimeloyl-[acyl-carrier protein] methyl ester. Enoylpimeloyl-[acp] methyl ester + NADPH + H+ <=> Pimeloyl-[acyl-carrier protein] methyl ester + NADP+ (R10122, EC 1.3.1.10). Catalysed by enoyl-[acyl-carrier protein] reductase I: fabI.
(10) Pimeloyl-[acyl-carrier protein] methyl ester => Pimeloyl-[acyl-carrier protein]. Pimeloyl-[acyl-carrier protein] methyl ester + H2O <=> Pimeloyl-[acyl-carrier protein] + Methanol (R09725, EC 3.1.1.85). Catalysed by pimeloyl-[acyl-carrier protein] methyl ester esterase: NMB0270; pimeloyl-[acyl-carrier protein] methyl ester esterase: NMB0473.

[Biotin biosynthesis, pimeloyl-ACP/CoA => biotin (module M00123, complete in this genome)]
(1) Pimeloyl-[acyl-carrier protein] => 8-Amino-7-oxononanoate. Pimeloyl-[acyl-carrier protein] + L-Alanine <=> 8-Amino-7-oxononanoate + Acyl-carrier protein + CO2 (R10124, EC 2.3.1.47). Catalysed by 8-amino-7-oxononanoate synthase: bioF (NMB0472).
(2) New starting compound: Pimeloyl-CoA => 8-Amino-7-oxononanoate. Pimeloyl-CoA + L-Alanine <=> 8-Amino-7-oxononanoate + CoA + CO2 (R03210, EC 2.3.1.47). Catalysed by 8-amino-7-oxononanoate synthase: bioF.
(3) 8-Amino-7-oxononanoate => 7,8-Diaminononanoate. S-Adenosyl-L-methionine + 8-Amino-7-oxononanoate <=> S-Adenosyl-4-methylthio-2-oxobutanoate + 7,8-Diaminononanoate (R03231, EC 2.6.1.62). Catalysed by adenosylmethionine---8-amino-7-oxononanoate aminotransferase: bioA (NMB0732).
(4) 7,8-Diaminononanoate => Dethiobiotin. ATP + 7,8-Diaminononanoate + CO2 <=> ADP + Orthophosphate + Dethiobiotin (R03182, EC 6.3.3.3). Catalysed by dethiobiotin synthetase: bioD (NMB0733).
(5) Dethiobiotin => Biotin. Dethiobiotin + Sulfur donor + 2 S-Adenosyl-L-methionine + 2 e- + 2 H+ <=> Biotin + 2 L-Methionine + 2 5'-Deoxyadenosine (R01078, EC 2.8.1.6). Catalysed by biotin synthase: bioB-1 (NMB1146), bioB-2 (NMB1184).

[Further reactions]
8-Amino-7-(carboxyamino)nonanoate => Dethiobiotin. 8-Amino-7-(carboxyamino)nonanoate + ATP <=> Dethiobiotin + ADP + Orthophosphate (R12934, EC 6.3.3.3). Catalysed by dethiobiotin synthetase: bioD.
Biotin => Biotinyl-5'-AMP. ATP + Biotin <=> Diphosphate + Biotinyl-5'-AMP (R01074, EC 6.3.4.15). Catalysed by biotin---[acetyl-CoA-carboxylase] ligase / type III pantothenate kinase: NMB2075.
Biotinyl-5'-AMP => Holo-[carboxylase]. Biotinyl-5'-AMP + Apo-[carboxylase] <=> AMP + Holo-[carboxylase] (R05145, EC 6.3.4.15). Catalysed by biotin---[acetyl-CoA-carboxylase] ligase / type III pantothenate kinase: NMB2075.

[Modules complete in this genome]
Biotin biosynthesis, pimeloyl-ACP/CoA => biotin (M00123)
Pimeloyl-ACP biosynthesis, BioC-BioH pathway, malonyl-ACP => pimeloyl-ACP (M00572)
